2702.336 (emmamglass/bacterialvaginosis_interactions): Fatty acid biosynthesis
Organism: Gardnerella vaginalis
34 reactions and 7 genes.
The model file names no subsystems; reactions are grouped by the subsystem or pathway that their identifiers have in BiGG, VMH, KEGG or MetaCyc, so a group may be only a fragment of its pathway.
Gene identifiers with a prefix, such as dwd:DSCW_59070, appear to be sequence matches in KEGG and can belong to other species.

1. (3R)-3-Hydroxypalmitoyl-[acyl-carrier-protein]:NADP+ oxidoreductase (rxn31257_c), EC 1.1.1.100, 2.3.1.85, 2.3.1.86
   R-3-hydroxypalmitoyl-acyl-carrierprotein- + NADP + 2 H+ ⇌ 3-oxohexadecanoyl-acp + NADPH  (cytosol)
   Genes: dwd:DSCW_59070 or gva:HMPREF0424_1197

2. 3-oxoacyl-[acyl-carrier-protein] synthase (rxn31276_c), EC 2.3.1.179, 2.3.1.180, 2.3.1.41
   Malonyl-acyl-carrierprotein- + Myristoyl-ACP ⇌ CO2 + 3-oxohexadecanoyl-acp + ACP  (cytosol)
   Genes: gva:HMPREF0424_1197

3. Acetoacetyl-[Acyl-Carrier Protein] Synthase (rxn37965_c), EC 2.3.1.179, 2.3.1.180, 2.3.1.41
   Acetyl-ACP + Malonyl-acyl-carrierprotein- ⇌ CO2 + Acetoacetyl-ACP + ACP  (cytosol)
   Genes: gva:HMPREF0424_1197

4. (3R)-3-Hydroxybutanoyl-[acyl-carrier protein]:NADP+ oxidoreductase (rxn31254_c), EC 1.1.1.100, 2.3.1.85, 2.3.1.86
   (R)-3-Hydroxybutanoyl-[acyl-carrier protein] + NADP ⇌ Acetoacetyl-ACP + NADPH  (cytosol)
   Genes: dwd:DSCW_59070 or gva:HMPREF0424_1197

5. 3-Oxoacyl-[Acyl-Carrier-Protein] Synthase Homolog (rxn30096_c), EC 2.3.1.-, 2.3.1.179, 2.3.1.41
   H+ + hexadecanoyl-acp + Malonyl-acyl-carrierprotein- ⇌ 3-Oxostearoyl-[acp] + CO2 + ACP  (cytosol)
   Genes: gva:HMPREF0424_1197

6. Beta-Ketoacyl-Acp Synthetase (rxn38490_c), EC 2.3.1.179, 2.3.1.180, 2.3.1.41
   Dodecanoyl-ACP + Malonyl-acyl-carrierprotein- ⇌ CO2 + 3-oxotetradecanoyl-acp + ACP  (cytosol)
   Genes: gva:HMPREF0424_1197

7. 3-Oxo-Meristoyl-[Acyl-Carrier Protein] Reductase (rxn38492_c), EC 1.1.1.100, 2.3.1.85, 2.3.1.86
   HMA + NADP ⇌ 3-oxotetradecanoyl-acp + NADPH  (cytosol)
   Genes: dwd:DSCW_59070 or gva:HMPREF0424_1197

8. 3-oxo-dodecanoyl-[acyl-carrier protein] synthase (rxn38487_c), EC 2.3.1.179, 2.3.1.180, 2.3.1.41
   Decanoyl-ACP + Malonyl-acyl-carrierprotein- ⇌ CO2 + 3-oxododecanoyl-acp + ACP  (cytosol)
   Genes: gva:HMPREF0424_1197

9. 3-Oxo-Dodecanoyl-[Acyl-Carrier Protein] Reductase (rxn38489_c), EC 1.1.1.100, 2.3.1.85, 2.3.1.86
   D-3-Hydroxydodecanoyl-[acp] + NADP ⇌ 3-oxododecanoyl-acp + NADPH  (cytosol)
   Genes: dwd:DSCW_59070 or gva:HMPREF0424_1197

10. FabD (rxn30156_c), EC 2.3.1.39, 2.3.1.85, 2.3.1.86
   Malonyl-CoA + H+ + ACP ⇌ CoA + Malonyl-acyl-carrierprotein-  (cytosol)
   Genes: gva:HMPREF0424_1197

11. 3-oxo-decanoyl-[acyl-carrier protein] synthase (rxn38486_c), EC 2.3.1.179, 2.3.1.180, 2.3.1.41
   Octanoyl-ACP + Malonyl-acyl-carrierprotein- ⇌ CO2 + 3-oxodecanoyl-acp + ACP  (cytosol)
   Genes: gva:HMPREF0424_1197

12. (3R)-3-Hydroxydecanoyl-[acyl-carrier-protein]:NADP+ oxidoreductase (rxn31255_c), EC 1.1.1.100, 2.3.1.85, 2.3.1.86
   (R)-3-Hydroxydecanoyl-[acyl-carrier protein] + NADP ⇌ 3-oxodecanoyl-acp + NADPH + H+  (cytosol)
   Genes: dwd:DSCW_59070 or gva:HMPREF0424_1197

13. 3-oxoacyl-[acyl-carrier-protein] synthase III, beta-ketoacyl-ACP synthase III / 3-ketoacyl-acyl carrier protein synthase III (KAS III) (rxn31225_c), EC 2.3.1.179, 2.3.1.180, 2.3.1.38
   Acetyl-CoA + ACP ⇌ CoA + Acetyl-ACP  (cytosol)
   Genes: gva:HMPREF0424_1197

14. 3-oxo-hexanoyl-[acyl-carrier protein] synthase (rxn38482_c), EC 2.3.1.179, 2.3.1.180, 2.3.1.41
   Butyryl-ACP + Malonyl-acyl-carrierprotein- ⇌ CO2 + 3-Oxohexanoyl-[acp] + ACP  (cytosol)
   Genes: gva:HMPREF0424_1197

15. 3-Hydroxyhexanoyl-[Acyl-Carrier Protein] Reductase (rxn38484_c), EC 1.1.1.100, 2.3.1.85, 2.3.1.86
   D-3-Hydroxyhexanoyl-[acp] + NADP ⇌ 3-Oxohexanoyl-[acp] + NADPH  (cytosol)
   Genes: dwd:DSCW_59070 or gva:HMPREF0424_1197

16. 3-oxo-octanoyl-[acyl-carrier protein] synthase (rxn38485_c), EC 2.3.1.179, 2.3.1.180, 2.3.1.41
   H+ + Hexanoyl-ACP + Malonyl-acyl-carrierprotein- ⇌ CO2 + 3-oxooctanoyl-acp + ACP  (cytosol)
   Genes: gva:HMPREF0424_1197

17. (3R)-3-Hydroxyoctanoyl-[acyl-carrier-protein]:NADP+ oxidoreductase (rxn31256_c), EC 1.1.1.100, 2.3.1.85, 2.3.1.86
   (R)-3-Hydroxyoctanoyl-[acyl-carrier protein] + NADP ⇌ 3-oxooctanoyl-acp + NADPH + H+  (cytosol)
   Genes: dwd:DSCW_59070 or gva:HMPREF0424_1197

18. [Acyl-Carrier-Protein] Acetyltransferase (rxn05458_c)
   CoA + H+ + hexadecanoyl-acp ⇌ Palmitoyl-CoA + ACP  (cytosol)

19. 2enoyl-acp reductase (c4:0) (rxn31253_c), EC 1.3.1.9, 2.3.1.86
   Butyryl-ACP + NAD ⇌ But-2-enoyl-[acyl-carrier protein] + NADH + 2 H+  (cytosol)
   Genes: sgy:Sgly_3035 or gva:HMPREF0424_1197

20. Crotonoyl-[Acyl-Carrier-Protein] Hydratase (rxn31321_c), EC 4.2.1.58
   (R)-3-Hydroxybutanoyl-[acyl-carrier protein] ⇌ H2O + But-2-enoyl-[acyl-carrier protein]  (cytosol)
   Genes: gva:HMPREF0424_1197

21. C-acyltransferase(decarboxylating, oxoacyl- and enoyl-reducing) (rxn31275_c), EC 1.3.1.9, 2.3.1.86
   Myristoyl-ACP + NAD ⇌ (2E)-Tetradecenoyl-[acp] + NADH + 2 H+  (cytosol)
   Genes: sgy:Sgly_3035 or gva:HMPREF0424_1197

22. Fatty-Acid Synthase (rxn31326_c), EC 2.3.1.85, 2.3.1.86, 4.2.1.59
   HMA ⇌ H2O + (2E)-Tetradecenoyl-[acp]  (cytosol)
   Genes: gva:HMPREF0424_1197

23. Trans Dodec-2-Enoyl-[Acp] Reductase (rxn25749_c), EC 1.3.1.9, 2.3.1.86
   Dodecanoyl-ACP + NAD ⇌ (2E)-Dodecenoyl-[acp] + NADH + 2 H+  (cytosol)
   Genes: sgy:Sgly_3035 or gva:HMPREF0424_1197

24. Fatty-Acid Synthase (rxn31325_c), EC 2.3.1.85, 2.3.1.86, 4.2.1.58
   D-3-Hydroxydodecanoyl-[acp] ⇌ H2O + (2E)-Dodecenoyl-[acp]  (cytosol)
   Genes: gva:HMPREF0424_1197

25. 2enoyl-acp reductase (c16:0) (rxn31277_c), EC 1.3.1.9, 2.3.1.86
   hexadecanoyl-acp + NAD ⇌ (2E)-Hexadecenoyl-[acp] + NADH + H+  (cytosol)
   Genes: sgy:Sgly_3035 or gva:HMPREF0424_1197

26. Fatty-Acid Synthase (rxn31327_c), EC 2.3.1.85, 2.3.1.86, 4.2.1.61
   2 H+ + R-3-hydroxypalmitoyl-acyl-carrierprotein- ⇌ H2O + (2E)-Hexadecenoyl-[acp]  (cytosol)
   Genes: gva:HMPREF0424_1197

27. Trans Oct-2-Enoyl-[Acp] Reductase (rxn25746_c), EC 1.3.1.9, 2.3.1.86
   Octanoyl-ACP + NAD ⇌ (2E)-Octenoyl-[acp] + NADH + H+  (cytosol)
   Genes: sgy:Sgly_3035 or gva:HMPREF0424_1197

28. Fatty-Acid Synthase (rxn31323_c), EC 2.3.1.85, 2.3.1.86, 4.2.1.58
   (R)-3-Hydroxyoctanoyl-[acyl-carrier protein] ⇌ H2O + (2E)-Octenoyl-[acp]  (cytosol)
   Genes: gva:HMPREF0424_1197

29. 2enoyl-acp reductase (c10:0) (rxn31272_c), EC 1.3.1.9, 2.3.1.86
   Decanoyl-ACP + NAD ⇌ (2E)-Decenoyl-[acp] + NADH + 2 H+  (cytosol)
   Genes: sgy:Sgly_3035 or gva:HMPREF0424_1197

30. Fatty-Acid Synthase (rxn31324_c), EC 2.3.1.85, 2.3.1.86, 4.2.1.58
   (R)-3-Hydroxydecanoyl-[acyl-carrier protein] ⇌ H2O + H+ + (2E)-Decenoyl-[acp]  (cytosol)
   Genes: gva:HMPREF0424_1197

31. Trans Hex-2-Enoyl-[Acp]-Reductase (rxn25745_c), EC 1.3.1.9, 2.3.1.86
   Hexanoyl-ACP + NAD ⇌ (2E)-Hexenoyl-[acp] + NADH + H+  (cytosol)
   Genes: sgy:Sgly_3035 or gva:HMPREF0424_1197

32. Fatty-Acid Synthase (rxn31322_c), EC 2.3.1.85, 2.3.1.86, 4.2.1.58
   D-3-Hydroxyhexanoyl-[acp] ⇌ H2O + (2E)-Hexenoyl-[acp]  (cytosol)
   Genes: gva:HMPREF0424_1197

33. Acyl-Coenzyme A Ligase (rxn37337_c), EC 6.2.1.3
   Palmitate + ATP + CoA → Palmitoyl-CoA + PPi + AMP + H+  (cytosol)
   Genes: gva:HMPREF0424_0860 or gva:HMPREF0424_0949 or gva:HMPREF0424_0812

34. ACCOACr (rxn38011_c), EC 6.4.1.2
   ATP + Acetyl-CoA + H2CO3 → ADP + Phosphate + H+ + Malonyl-CoA  (cytosol)
   Genes: gva:HMPREF0424_1199

Genes: dwd:DSCW_59070, gva:HMPREF0424_1197, sgy:Sgly_3035, gva:HMPREF0424_0860, gva:HMPREF0424_0949, gva:HMPREF0424_0812, gva:HMPREF0424_1199